KBase model GCF_000025085.1: Reactions with no subsystem (part 1 of 2)
Organism: Staphylococcus lugdunensis HKU09-01
253 reactions and 191 genes.

- ATP + CoA + fa6 → PPi + AMP + fa6coa in the cytosol. FACOAL160(ISO) (EC 6.2.1.3), encoded by SLGD_RS08155 and SLGD_RS00175.
- fa6coa + 1-isohexadecanoyl-sn-glycerol 3-phosphate → CoA + H+ + 1,2-diisohexadecanoyl-sn-glycerol 3-phosphate in the cytosol. isohexadecanoyl-1-acylglycerol-3-phosphate O-acyltransferase (EC 2.3.1.51), encoded by SLGD_RS05865.
- CTP + 1,2-diisohexadecanoyl-sn-glycerol 3-phosphate ⇌ PPi + H+ + CDP-1,2-diisohexadecanoylglycerol in the cytosol. isohexadecanoyl-phosphatidate cytidylyltransferase (EC 2.7.7.41), encoded by SLGD_RS07975.
- Glycerol-3-phosphate + CDP-1,2-diisohexadecanoylglycerol ⇌ CMP + Diisohexadecanoylphosphatidylglycerophosphate in the cytosol. isohexadecanoyl-CDPdiacylglycerol:sn-glycerol-3-phosphate 3-phosphatidyltransferase (EC 2.7.8.5), encoded by SLGD_RS07860.
- Glycerol-3-phosphate + fa6coa → CoA + 1-isohexadecanoyl-sn-glycerol 3-phosphate in the cytosol. isohexadecanoyl-glycerol-3-phosphate O-acyltransferase (EC 2.3.1.15), encoded by SLGD_RS07545 and SLGD_RS08200.
- CoA + 2 H+ + 14-methyl-pentadecanoyl-ACP ⇌ fa6coa + ACP in the cytosol. 14-methyl-pentadecanoyl-ACP:[acyl-carrier-protein] transferase (EC 2.3.1.0), encoded by SLGD_RS08195.
- CoA + Myristoyl-ACP ⇌ Myristoyl-CoA + ACP in the cytosol. [Acyl-carrier-protein] acetyltransferase, encoded by SLGD_RS08195.
- Glycerol-3-phosphate + Myristoyl-CoA → CoA + 1-tetradecanoyl-sn-glycerol 3-phosphate in the cytosol. myristoyl-glycerol-3-phosphate O-acyltransferase (EC 2.3.1.15), encoded by SLGD_RS07545 and SLGD_RS08200.
- H+ + Myristoyl-CoA + 1-tetradecanoyl-sn-glycerol 3-phosphate → CoA + 1,2-ditetradecanoyl-sn-glycerol 3-phosphate in the cytosol. myristoyl-1-acylglycerol-3-phosphate O-acyltransferase (EC 2.3.1.51), encoded by SLGD_RS05865.
- CoA + H+ + Octodecanoyl-ACP ⇌ strcoa + ACP in the cytosol. stearyl-ACP:[acyl-carrier-protein] transferase (EC 2.3.1.3), encoded by SLGD_RS08195.
- H+ + strcoa + 1-octadecanoyl-sn-glycerol 3-phosphate → CoA + 1,2-dioctadecanoyl-sn-glycerol 3-phosphate in the cytosol. stearoyl-1-acylglycerol-3-phosphate O-acyltransferase (EC 2.3.1.51), encoded by SLGD_RS05865.
- CoA + 2 H+ + 13-methyl-tetra-decanoyl-ACP ⇌ fa3coa + ACP in the cytosol. 13-methyl-tetra-decanoyl-ACP:[acyl-carrier-protein] transferase (EC 2.3.1.0), encoded by SLGD_RS08195.
- Glycerol-3-phosphate + fa3coa → CoA + 1-isopentadecanoyl-sn-glycerol 3-phosphate in the cytosol. isopentadecanoyl-glycerol-3-phosphate O-acyltransferase (EC 2.3.1.15), encoded by SLGD_RS07545 and SLGD_RS08200.
- fa3coa + 1-isopentadecanoyl-sn-glycerol 3-phosphate → CoA + H+ + 1,2-diisopentadecanoyl-sn-glycerol 3-phosphate in the cytosol. isopentadecanoyl-1-acylglycerol-3-phosphate O-acyltransferase (EC 2.3.1.51), encoded by SLGD_RS05865.
- CTP + 1,2-diisopentadecanoyl-sn-glycerol 3-phosphate ⇌ PPi + H+ + CDP-1,2-diisopentadecanoylglycerol in the cytosol. isopentadecanoyl-phosphatidate cytidylyltransferase (EC 2.7.7.41), encoded by SLGD_RS07975.
- Glycerol-3-phosphate + CDP-1,2-diisopentadecanoylglycerol ⇌ CMP + Diisopentadecanoylphosphatidylglycerophosphate in the cytosol. isopentadecanoyl-CDPdiacylglycerol:sn-glycerol-3-phosphate 3-phosphatidyltransferase (EC 2.7.8.5), encoded by SLGD_RS07860.
- 2-Methylbutyryl-CoA + ACP ⇌ CoA + H+ + 2-methylbutyryl-ACP in the cytosol. 2-methylbutanoyl-CoA:[acyl-carrier-protein] transferase (EC 2.3.1.0), encoded by SLGD_RS08195.
- Malonyl-acyl-carrierprotein- + 2-methylbutyryl-ACP → CO2 + ACP + 4-methyl-3-oxo-hexanoyl-ACP in the cytosol. 4-methyl-3-oxo-hexanoyl-ACP:malonyl-[acyl-carrier-protein] C-acyltransferase (decarboxylating) (EC 2.3.1.0), encoded by SLGD_RS09220 and SLGD_RS09225.
- Isobutyryl-CoA + ACP ⇌ CoA + H+ + isobutyryl-ACP in the cytosol. 2-methylpropionyl-CoA:[acyl-carrier-protein] transferase (EC 2.3.1.0), encoded by SLGD_RS08195.
- Malonyl-acyl-carrierprotein- + isobutyryl-ACP → CO2 + ACP + 4-methyl-3-oxo-pentanoyl-ACP in the cytosol. 2-methylpropionyl-ACP:malonyl-[acyl-carrier-protein] C-acyltransferase (decarboxylating) (EC 2.3.1.0), encoded by SLGD_RS09220 and SLGD_RS09225.
- CoA + 2 H+ + 14-methyl-hexa-decanoyl-ACP ⇌ fa12coa + ACP in the cytosol. 14-methyl-hexa-decanoyl-ACP:[acyl-carrier-protein] transferase (EC 2.3.1.0), encoded by SLGD_RS08195.
- fa12coa + 1-anteisoheptadecanoyl-sn-glycerol 3-phosphate → CoA + H+ + 1,2-dianteisoheptadecanoyl-sn-glycerol 3-phosphate in the cytosol. anteisoheptadecanoyl-1-acylglycerol-3-phosphate O-acyltransferase (EC 2.3.1.51), encoded by SLGD_RS05865.
- CTP + 1,2-dianteisoheptadecanoyl-sn-glycerol 3-phosphate ⇌ PPi + H+ + CDP-1,2-dianteisoheptadecanoylglycerol in the cytosol. anteisoheptadecanoyl-phosphatidate cytidylyltransferase (EC 2.7.7.41), encoded by SLGD_RS07975.
- Glycerol-3-phosphate + CDP-1,2-dianteisoheptadecanoylglycerol ⇌ CMP + Dianteisoheptadecanoylphosphatidylglycerophosphate in the cytosol. anteisoheptadecanoyl-CDPdiacylglycerol:sn-glycerol-3-phosphate 3-phosphatidyltransferase (EC 2.7.8.5), encoded by SLGD_RS07860.
- H2O + Dianteisoheptadecanoylphosphatidylglycerophosphate → Phosphate + H+ + Dianteisoheptadecanoylphosphatidylglycerol in the cytosol. anteisoheptadecanoyl-Phosphatidylglycerophosphate phosphohydrolase (EC 3.1.3.27), no gene assigned.
- 2 Dianteisoheptadecanoylphosphatidylglycerol ⇌ Glycerol + Anteisoheptadecanoylcardiolipin (B. subtilis) in the cytosol. anteisoheptadecanoyl-cardiolipin synthase, encoded by SLGD_RS07720 and SLGD_RS04540.
- 2 Phosphatidylglycerol dioctadecanoyl ⇌ Glycerol + Stearoylcardiolipin (B. subtilis) in the cytosol. stearoyl-cardiolipin synthase, encoded by SLGD_RS04540 and SLGD_RS07720.
- 2 Diisoheptadecanoylphosphatidylglycerol ⇌ Glycerol + Isoheptadecanoylcardiolipin (B. subtilis) in the cytosol. isoheptadecanoyl-cardiolipin synthase, encoded by SLGD_RS07720 and SLGD_RS04540.
- 2 Phosphatidylglycerol ditetradecanoyl ⇌ Glycerol + Myristoylcardiolipin (B. subtilis) in the cytosol. myristoyl-cardiolipin synthase, encoded by SLGD_RS07720 and SLGD_RS04540.
- 2 Diisohexadecanoylphosphatidylglycerol ⇌ Glycerol + Isohexadecanoylcardiolipin (B. subtilis) in the cytosol. isohexadecanoyl-cardiolipin synthase, encoded by SLGD_RS04540 and SLGD_RS07720.
- 2 Diisopentadecanoylphosphatidylglycerol ⇌ Glycerol + Isopentadecanoylcardiolipin (B. subtilis) in the cytosol. isopentadecanoyl-cardiolipin synthase, encoded by SLGD_RS04540 and SLGD_RS07720.
- 2 Phosphatidylglycerol dihexadecanoyl ⇌ Glycerol + Palmitoylcardiolipin (B. subtilis) in the cytosol. palmitoyl-cardiolipin synthase, encoded by SLGD_RS04540 and SLGD_RS07720.
- 2 Diisotetradecanoylphosphatidylglycerol ⇌ Glycerol + Isotetradecanoylcardiolipin (B. subtilis) in the cytosol. isotetradecanoyl-cardiolipin synthase, encoded by SLGD_RS04540 and SLGD_RS07720.
- 2 Dianteisopentadecanoylphosphatidylglycerol ⇌ Glycerol + Anteisopentadecanoylcardiolipin (B. subtilis) in the cytosol. anteisopentadecanoyl-cardiolipin synthase, encoded by SLGD_RS04540 and SLGD_RS07720.
- 41.2914 ATP + 0.00793966 NAD + 0.00793966 NADP + 0.00793966 CoA + 0.00793966 FAD + 0.00793966 Pyridoxal phosphate + 0.00793966 S-Adenosyl-L-methionine + 0.261005 L-Glutamate + 0.00793966 Heme + 0.00793966 Mn2+ + 0.409331 Glycine + 0.00793966 Zn2+ + 0.267561 L-Alanine + 0.0424026 GTP + 0.323695 L-Lysine + 0.148326 L-Aspartate + 0.00793966 GSH + 0.00793966 Sulfate + 0.193398 L-Arginine + 0.0261242 CTP + 0.261005 L-Glutamine + 0.216753 L-Serine + 0.00793966 TPP + 0.00793966 Cu2+ + 0.113498 L-Methionine + 0.0282247 UTP + 0.00793966 Ca2+ + 0.0544956 L-Tryptophan + 0.176189 L-Phenylalanine + 41.257 H+ + 0.11104 L-Tyrosine + 0.056954 L-Cysteine + 0.00793966 Tetrahydrofolate + 0.00793966 Cl- + 0.34746 L-Leucine + 0.0177663 dATP + 0.00793966 Putrescine + 0.0819482 L-Histidine + 0.161028 L-Proline + 0.148326 L-Asparagine + 0.00793966 Co2+ + 0.307716 L-Valine + 0.186842 L-Threonine + 0.00793966 Calomide + 0.00793966 10-Formyltetrahydrofolate + 0.00793966 K+ + 0.00793966 Riboflavin + 0.00911159 dGTP + 0.00793966 Mg + 0.00793966 Spermidine + 0.270429 L-Isoleucine + 0.00793966 5-Methyltetrahydrofolate + 0.00911159 dCTP + 0.0177663 TTP + 0.00793966 Siroheme + 0.00180606 Bactoprenyl diphosphate + 0.00793966 Fe2+ + 0.00793966 fe3 + 0.00180606 tcam + 0.00793966 ACP + 0.00793966 2-Demethylmenaquinone 8 + 0.00793966 Menaquinone 8 + 0.00858713 phosphatidylethanolamine dioctadecanoyl + 0.00858713 Phosphatidylglycerol dioctadecanoyl + 0.00793966 Ubiquinone-8 + 0.00180606 Peptidoglycan polymer (n subunits) + 0.00180606 glycerol teichoic acid (n=45), linked, unsubstituted + 0.00180606 glycerol teichoic acid (n=45), linked, D-ala substituted + 0.00180606 glycerol teichoic acid (n=45), linked, glucose substituted + 0.00858713 Diisoheptadecanoylphosphatidylethanolamine + 0.00858713 Dianteisoheptadecanoylphosphatidylethanolamine + 0.00858713 Diisoheptadecanoylphosphatidylglycerol + 0.00858713 Dianteisoheptadecanoylphosphatidylglycerol + 0.00180606 Stearoyllipoteichoic acid (n=24), linked, unsubstituted + 0.00180606 Isoheptadecanoyllipoteichoic acid (n=24), linked, unsubstituted + 0.00180606 Anteisoheptadecanoyllipoteichoic acid (n=24), linked, unsubstituted + 0.00180606 Stearoyllipoteichoic acid (n=24), linked, glucose substituted + 0.00180606 Isoheptadecanoyllipoteichoic acid (n=24), linked, glucose substituted + 0.00180606 Anteisoheptadecanoyllipoteichoic acid (n=24), linked, glucose substituted + 0.00180606 Stearoyllipoteichoic acid (n=24), linked, N-acetyl-D-glucosamine + 0.00180606 Isoheptadecanoyllipoteichoic acid (n=24), linked, N-acetyl-D-glucosamine + 0.00180606 Anteisoheptadecanoyllipoteichoic acid (n=24), linked, N-acetyl-D-glucosamine + 0.00180606 Stearoyllipoteichoic acid (n=24), linked, D-alanine substituted + 0.00180606 Isoheptadecanoyllipoteichoic acid (n=24), linked, D-alanine substituted + 0.00180606 Anteisoheptadecanoyllipoteichoic acid (n=24), linked, D-alanine substituted + 0.00858713 Stearoylcardiolipin (B. subtilis) + 0.00858713 Isoheptadecanoylcardiolipin (B. subtilis) + 0.00858713 Anteisoheptadecanoylcardiolipin (B. subtilis) + Protein biosynthesis + DNA replication + RNA transcription → 45.354 H2O + 41.257 ADP + 41.2491 Phosphate + 0.184902 PPi + 0.00793966 Dimethylbenzimidazole + 0.00793966 Cobinamide + Biomass + 0.00793966 apo-ACP + 0.00722423 Peptidoglycan polymer (n-1 subunits) in the cytosol. GramPositiveBiomass auto biomass, no gene assigned.
- Prenol-45n teichoic acid-glucose substituted + Peptidoglycan polymer (n-1 subunits) ⇌ H+ + Undecaprenylphosphate + glycerol teichoic acid (n=45), linked, glucose substituted in the cytosol. Teichoic acid (glucose substituted) export (EC 3.6.3.40), encoded by SLGD_RS10730 and SLGD_RS05155 and SLGD_RS05150 and SLGD_RS10735.
- Prenol-45n teichoic acid + Peptidoglycan polymer (n-1 subunits) ⇌ H+ + Undecaprenylphosphate + glycerol teichoic acid (n=45), linked, unsubstituted in the cytosol. Teichoic acid (unsubstituted) export (EC 3.6.3.40), encoded by SLGD_RS10735 and SLGD_RS05155 and SLGD_RS05150 and SLGD_RS10730.
- Prenol-45n teichoic acid-alanine substituted + Peptidoglycan polymer (n-1 subunits) ⇌ H+ + Undecaprenylphosphate + glycerol teichoic acid (n=45), linked, D-ala substituted in the cytosol. Teichoic acid (D-alanine substituted) export (EC 3.6.3.40), encoded by SLGD_RS10730 and SLGD_RS05155 and SLGD_RS05150 and SLGD_RS10735.
- Undecaprenyl-diphospho-N-acetylmuramoyl--N-acetylglucosamine-L-ala-D-glu-meso-2-6-diaminopimeloyl-D-ala-D-ala + Peptidoglycan polymer (n-1 subunits) ⇌ Bactoprenyl diphosphate + Peptidoglycan polymer (n subunits) in the cytosol. Peptidoglycan subunit synthesis, encoded by SLGD_RS07095 and SLGD_RS05845.
- L-Serine + CDP-1,2-dianteisoheptadecanoylglycerol → CMP + 2 H+ + Dianteisoheptadecanoylphosphatidylserine in the cytosol. anteisoheptadecanoyl-CDPdiacylglycerol-serine O-phosphatidyltransferase (EC 2.7.8.8), no gene assigned.
- 2 H+ + Dianteisoheptadecanoylphosphatidylserine → CO2 + Dianteisoheptadecanoylphosphatidylethanolamine in the cytosol. anteisoheptadecanoyl-phosphatidylserine decarboxylase (EC 4.1.1.65), no gene assigned.
- H2O + 1,2-dianteisoheptadecanoyl-sn-glycerol 3-phosphate → Phosphate + H+ + 1,2-Dianteisoheptadecanoyl-sn-glycerol in the cytosol. anteisoheptadecanoyl-phosphatidic acid phosphatase (EC 3.1.3.4), no gene assigned.
- UDP-glucose + 1,2-Dianteisoheptadecanoyl-sn-glycerol ⇌ UDP + Monoglucosyl-1,2 dianteisoheptadecanoylglycerol in the cytosol. anteisoheptadecanoyl-UDP-glucosyltransferase (monoglucosyl), encoded by SLGD_RS09075.
- UDP-glucose + Monoglucosyl-1,2 dianteisoheptadecanoylglycerol ⇌ UDP + Diglucosyl-1,2 dianteisoheptadecanoylglycerol in the cytosol. anteisoheptadecanoyl-UDP-glucosyltransferase (diglucosyl), encoded by SLGD_RS09075.
- 24 CDPglycerol + Diglucosyl-1,2 dianteisoheptadecanoylglycerol ⇌ 24 CMP + 24 H+ + Anteisoheptadecanoyllipoteichoic acid (n=24), linked, unsubstituted in the cytosol. anteisoheptadecanoyl-lipoteichoic acid synthesis (n=24), linked, unsubstituted (EC 2.7.8.12), encoded by SLGD_RS01910 and SLGD_RS11350.
- 24 UDP-N-acetylglucosamine + Anteisoheptadecanoyllipoteichoic acid (n=24), linked, unsubstituted ⇌ 24 UDP + Anteisoheptadecanoyllipoteichoic acid (n=24), linked, N-acetyl-D-glucosamine in the cytosol. anteisoheptadecanoyl-lipoteichoic acid synthesis (n=24), linked, N-acetylglucosamine substituted (EC 2.7.8.-), encoded by SLGD_RS10210.
- 24 UDP-glucose + Anteisoheptadecanoyllipoteichoic acid (n=24), linked, unsubstituted ⇌ 24 UDP + Anteisoheptadecanoyllipoteichoic acid (n=24), linked, glucose substituted in the cytosol. anteisoheptadecanoyl-lipoteichoic acid synthesis (n=24), linked, glucose substituted (EC 2.4.1.52), encoded by SLGD_RS10700 and SLGD_RS09315 and SLGD_RS02480.
- 24 ATP + 24 D-Alanine + Anteisoheptadecanoyllipoteichoic acid (n=24), linked, unsubstituted → 24 PPi + 24 AMP + 48 H+ + Anteisoheptadecanoyllipoteichoic acid (n=24), linked, D-alanine substituted in the cytosol. anteisoheptadecanoyl-lipoteichoic acid synthesis (n=24), unlinked, D-alanine substituted, encoded by SLGD_RS09495.
- Glycerol-3-phosphate + fa12coa → CoA + 1-anteisoheptadecanoyl-sn-glycerol 3-phosphate in the cytosol. anteisoheptadecanoyl-glycerol-3-phosphate O-acyltransferase (EC 2.3.1.15), encoded by SLGD_RS07545 and SLGD_RS08200.
- CoA + 2 H+ + 12-methyl-tetra-decanoyl-ACP ⇌ fa4coa + ACP in the cytosol. 12-methyl-tetra-decanoyl-ACP:[acyl-carrier-protein] transferase (EC 2.3.1.0), encoded by SLGD_RS08195.
- Glycerol-3-phosphate + fa4coa → CoA + 1-anteisopentadecanoyl-sn-glycerol 3-phosphate in the cytosol. anteisopentadecanoyl-glycerol-3-phosphate O-acyltransferase (EC 2.3.1.15), encoded by SLGD_RS07545 and SLGD_RS08200.
- fa4coa + 1-anteisopentadecanoyl-sn-glycerol 3-phosphate → CoA + H+ + 1,2-dianteisopentadecanoyl-sn-glycerol 3-phosphate in the cytosol. anteisopentadecanoyl-1-acylglycerol-3-phosphate O-acyltransferase (EC 2.3.1.51), encoded by SLGD_RS05865.
- CTP + 1,2-dianteisopentadecanoyl-sn-glycerol 3-phosphate ⇌ PPi + H+ + CDP-1,2-dianteisopentadecanoylglycerol in the cytosol. anteisopentadecanoyl-phosphatidate cytidylyltransferase (EC 2.7.7.41), encoded by SLGD_RS07975.
- Glycerol-3-phosphate + CDP-1,2-dianteisopentadecanoylglycerol ⇌ CMP + Dianteisopentadecanoylphosphatidylglycerophosphate in the cytosol. anteisopentadecanoyl-CDPdiacylglycerol:sn-glycerol-3-phosphate 3-phosphatidyltransferase (EC 2.7.8.5), encoded by SLGD_RS07860.
- CoA + 2 H+ + 12-methyl-tridecanoyl-ACP ⇌ fa1coa + ACP in the cytosol. 12-methyl-tridecanoyl-ACP:[acyl-carrier-protein] transferase (EC 2.3.1.0), encoded by SLGD_RS08195.
- fa1coa + 1-isotetradecanoyl-sn-glycerol 3-phosphate → CoA + H+ + 1,2-diisotetradecanoyl-sn-glycerol 3-phosphate in the cytosol. isotetradecanoyl-1-acylglycerol-3-phosphate O-acyltransferase (EC 2.3.1.51), encoded by SLGD_RS05865.
- CTP + 1,2-diisotetradecanoyl-sn-glycerol 3-phosphate ⇌ PPi + H+ + CDP-1,2-diisotetradecanoylglycerol in the cytosol. isotetradecanoyl-phosphatidate cytidylyltransferase (EC 2.7.7.41), encoded by SLGD_RS07975.
- Glycerol-3-phosphate + CDP-1,2-diisotetradecanoylglycerol ⇌ CMP + Diisotetradecanoylphosphatidylglycerophosphate in the cytosol. isotetradecanoyl-CDPdiacylglycerol:sn-glycerol-3-phosphate 3-phosphatidyltransferase (EC 2.7.8.5), encoded by SLGD_RS07860.
- Glycerol-3-phosphate + fa1coa → CoA + 1-isotetradecanoyl-sn-glycerol 3-phosphate in the cytosol. isotetradecanoyl-glycerol-3-phosphate O-acyltransferase (EC 2.3.1.15), encoded by SLGD_RS07545 and SLGD_RS08200.
- CoA + 2 H+ + 15-methyl-hexa-decanoyl-ACP ⇌ fa11coa + ACP in the cytosol. 15-methyl-hexa-decanoyl-ACP:[acyl-carrier-protein] transferase (EC 2.3.1.0), encoded by SLGD_RS08195.
- Glycerol-3-phosphate + fa11coa → CoA + 1-isoheptadecanoyl-sn-glycerol 3-phosphate in the cytosol. isoheptadecanoyl-glycerol-3-phosphate O-acyltransferase (EC 2.3.1.15), encoded by SLGD_RS07545 and SLGD_RS08200.
- fa11coa + 1-isoheptadecanoyl-sn-glycerol 3-phosphate → CoA + H+ + 1,2-diisoheptadecanoyl-sn-glycerol 3-phosphate in the cytosol. isoheptadecanoyl-1-acylglycerol-3-phosphate O-acyltransferase (EC 2.3.1.51), encoded by SLGD_RS05865.
- CTP + 1,2-diisoheptadecanoyl-sn-glycerol 3-phosphate ⇌ PPi + H+ + CDP-1,2-diisoheptadecanoylglycerol in the cytosol. isoheptadecanoyl-phosphatidate cytidylyltransferase (EC 2.7.7.41), encoded by SLGD_RS07975.
- Glycerol-3-phosphate + CDP-1,2-diisoheptadecanoylglycerol ⇌ CMP + Diisoheptadecanoylphosphatidylglycerophosphate in the cytosol. isoheptadecanoyl-CDPdiacylglycerol:sn-glycerol-3-phosphate 3-phosphatidyltransferase (EC 2.7.8.5), encoded by SLGD_RS07860.
- H2O + Diisoheptadecanoylphosphatidylglycerophosphate → Phosphate + H+ + Diisoheptadecanoylphosphatidylglycerol in the cytosol. isoheptadecanoyl-Phosphatidylglycerophosphate phosphohydrolase (EC 3.1.3.27), no gene assigned.
- L-Serine + CDP-1,2-diisoheptadecanoylglycerol → CMP + 2 H+ + Diisoheptadecanoylphosphatidylserine in the cytosol. isoheptadecanoyl-CDPdiacylglycerol-serine O-phosphatidyltransferase (EC 2.7.8.8), no gene assigned.
- 2 H+ + Diisoheptadecanoylphosphatidylserine → CO2 + Diisoheptadecanoylphosphatidylethanolamine in the cytosol. isoheptadecanoyl-phosphatidylserine decarboxylase (EC 4.1.1.65), no gene assigned.
- H2O + 1,2-diisoheptadecanoyl-sn-glycerol 3-phosphate → Phosphate + H+ + 1,2-Diisoheptadecanoyl-sn-glycerol in the cytosol. isoheptadecanoyl-phosphatidic acid phosphatase (EC 3.1.3.4), no gene assigned.
- UDP-glucose + 1,2-Diisoheptadecanoyl-sn-glycerol ⇌ UDP + Monoglucosyl-1,2 diisoheptadecanoylglycerol in the cytosol. isoheptadecanoyl-UDP-glucosyltransferase (monoglucosyl), encoded by SLGD_RS09075.
- UDP-glucose + Monoglucosyl-1,2 diisoheptadecanoylglycerol ⇌ UDP + Diglucosyl-1,2 diisoheptadecanoylglycerol in the cytosol. isoheptadecanoyl-UDP-glucosyltransferase (diglucosyl), encoded by SLGD_RS09075.
- 24 CDPglycerol + Diglucosyl-1,2 diisoheptadecanoylglycerol ⇌ 24 CMP + 24 H+ + Isoheptadecanoyllipoteichoic acid (n=24), linked, unsubstituted in the cytosol. isoheptadecanoyl-lipoteichoic acid synthesis (n=24), linked, unsubstituted (EC 2.7.8.12), encoded by SLGD_RS01910 and SLGD_RS11350.
- 24 UDP-N-acetylglucosamine + Isoheptadecanoyllipoteichoic acid (n=24), linked, unsubstituted ⇌ 24 UDP + Isoheptadecanoyllipoteichoic acid (n=24), linked, N-acetyl-D-glucosamine in the cytosol. isoheptadecanoyl-lipoteichoic acid synthesis (n=24), linked, N-acetylglucosamine substituted (EC 2.7.8.-), encoded by SLGD_RS10210.
- 24 UDP-glucose + Isoheptadecanoyllipoteichoic acid (n=24), linked, unsubstituted ⇌ 24 UDP + Isoheptadecanoyllipoteichoic acid (n=24), linked, glucose substituted in the cytosol. isoheptadecanoyl-lipoteichoic acid synthesis (n=24), linked, glucose substituted (EC 2.4.1.52), encoded by SLGD_RS10700 and SLGD_RS09315 and SLGD_RS02480.
- 24 ATP + 24 D-Alanine + Isoheptadecanoyllipoteichoic acid (n=24), linked, unsubstituted → 24 PPi + 24 AMP + 48 H+ + Isoheptadecanoyllipoteichoic acid (n=24), linked, D-alanine substituted in the cytosol. isoheptadecanoyl-lipoteichoic acid synthesis (n=24), unlinked, D-alanine substituted, encoded by SLGD_RS09495.
- Isovaleryl-CoA + ACP ⇌ CoA + H+ + isovaleryl-ACP in the cytosol. 3-methylbutanoyl-CoA:[acyl-carrier-protein] transferase (EC 2.3.1.0), encoded by SLGD_RS08195.
- Malonyl-acyl-carrierprotein- + isovaleryl-ACP → CO2 + ACP + 5-methyl-3-oxo-hexanoyl-ACP in the cytosol. 3-methylbutanoyl-ACP:malonyl-[acyl-carrier-protein] C-acyltransferase (decarboxylating) (EC 2.3.1.0), encoded by SLGD_RS09220 and SLGD_RS09225.
- NADPH + H+ + 5-methyl-3-oxo-hexanoyl-ACP ⇌ NADP + 5-methyl-3-hydroxy-hexanoyl-ACP in the cytosol. 5-methyl-3-oxo-hexanoyl-ACP:NADP+ oxidoreductase (EC 1.1.1.0), encoded by SLGD_RS01055 and SLGD_RS01690 and SLGD_RS01070 and SLGD_RS08190.
- 5-methyl-3-hydroxy-hexanoyl-ACP → H2O + 5-methyl-trans-hex-2-enoyl-ACP in the cytosol. 5-methyl-3-hydroxy-hexanoyl-ACP hydro-lyase (EC 4.2.1.0), no gene assigned.
- NADH + H+ + 5-methyl-trans-hex-2-enoyl-ACP → NAD + 5-methyl-hexanoyl-ACP in the cytosol. 5-methyl-trans-hex-2-enoyl-ACP:NAD+ oxidoreductase (A-specific) (EC 1.3.1.0), encoded by SLGD_RS09110.
- Malonyl-acyl-carrierprotein- + 5-methyl-hexanoyl-ACP → CO2 + ACP + 7-methyl-3-oxo-octanoyl-ACP in the cytosol. 5-methyl-hexanoyl-ACP:malonyl-[acyl-carrier-protein] C-acyltransferase (decarboxylating) (EC 2.3.1.0), encoded by SLGD_RS09220 and SLGD_RS09225.
- NADPH + H+ + 7-methyl-3-oxo-octanoyl-ACP ⇌ NADP + 7-methyl-3-hydroxy-octanoyl-ACP in the cytosol. 7-methyl-3-oxo-octanoyl-ACP:NADP+ oxidoreductase (EC 1.1.1.0), encoded by SLGD_RS01055 and SLGD_RS01690 and SLGD_RS01070 and SLGD_RS08190.
- 7-methyl-3-hydroxy-octanoyl-ACP → H2O + 7-methyl-trans-oct-2-enoyl-ACP in the cytosol. 7-methyl-3-hydroxy-octanoyl-ACP hydro-lyase (EC 4.2.1.0), no gene assigned.
- NADH + H+ + 7-methyl-trans-oct-2-enoyl-ACP → NAD + 7-methyl-octanoyl-ACP in the cytosol. 7-methyl-trans-oct-2-enoyl-ACP:NAD+ oxidoreductase (A-specific) (EC 1.3.1.0), encoded by SLGD_RS09110.
- Malonyl-acyl-carrierprotein- + 7-methyl-octanoyl-ACP → CO2 + ACP + 9-methyl-3-oxo-decanoyl-ACP in the cytosol. 7-methyl-octanoyl-ACP:malonyl-[acyl-carrier-protein] C-acyltransferase (decarboxylating) (EC 2.3.1.0), encoded by SLGD_RS09220 and SLGD_RS09225.
- NADPH + H+ + 9-methyl-3-oxo-decanoyl-ACP ⇌ NADP + 9-methyl-3-hydroxy-decanoyl-ACP in the cytosol. 9-methyl-3-oxo-decanoyl-ACP:NADP+ oxidoreductase (EC 1.1.1.0), encoded by SLGD_RS01055 and SLGD_RS01690 and SLGD_RS01070 and SLGD_RS08190.
- 9-methyl-3-hydroxy-decanoyl-ACP → H2O + 9-methyl-trans-dec-2-enoyl-ACP in the cytosol. 9-methyl-3-hydroxy-decanoyl-ACP hydro-lyase (EC 4.2.1.0), no gene assigned.
- NADH + H+ + 9-methyl-trans-dec-2-enoyl-ACP → NAD + 9-methyl-decanoyl-ACP in the cytosol. 9-methyl-trans-dec-2-enoyl-ACP:NAD+ oxidoreductase (A-specific) (EC 1.3.1.0), encoded by SLGD_RS09110.
- Malonyl-acyl-carrierprotein- + 9-methyl-decanoyl-ACP → CO2 + ACP + 11-methyl-3-oxo-dodecanoyl-ACP in the cytosol. 9-methyl-decanoyl-ACP:malonyl-[acyl-carrier-protein] C-acyltransferase (decarboxylating) (EC 2.3.1.0), encoded by SLGD_RS09220 and SLGD_RS09225.
- NADPH + H+ + 11-methyl-3-oxo-dodecanoyl-ACP ⇌ NADP + 11-methyl-3-hydroxy-dodecanoyl-ACP in the cytosol. 11-methyl-3-oxo-dodecanoyl-ACP:NADP+ oxidoreductase (EC 1.1.1.0), encoded by SLGD_RS01690 and SLGD_RS01055 and SLGD_RS08190 and SLGD_RS01070.
- 11-methyl-3-hydroxy-dodecanoyl-ACP → H2O + 11-methyl-trans-dodec-2-enoyl-ACP in the cytosol. 11-methyl-3-hydroxy-dodecanoyl-ACP hydro-lyase (EC 4.2.1.0), no gene assigned.
- NADH + H+ + 11-methyl-trans-dodec-2-enoyl-ACP → NAD + 11-methyl-dodecanoyl-ACP in the cytosol. 11-methyl-trans-dodec-2-enoyl-ACP:NAD+ oxidoreductase (A-specific) (EC 1.3.1.0), encoded by SLGD_RS09110.
- Malonyl-acyl-carrierprotein- + 11-methyl-dodecanoyl-ACP → CO2 + ACP + 13-methyl-3-oxo-tetra-decanoyl-ACP in the cytosol. 11-methyl-dodecanoyl-ACP:malonyl-[acyl-carrier-protein] C-acyltransferase (decarboxylating) (EC 2.3.1.0), encoded by SLGD_RS09220 and SLGD_RS09225.
- NADPH + H+ + 13-methyl-3-oxo-tetra-decanoyl-ACP ⇌ NADP + 13-methyl-3-hydroxy-tetra-decanoyl-ACP in the cytosol. 13-methyl-3-oxo-tetra-decanoyl-ACP:NADP+ oxidoreductase (EC 1.1.1.0), encoded by SLGD_RS01690 and SLGD_RS01055 and SLGD_RS08190 and SLGD_RS01070.
- 13-methyl-3-hydroxy-tetra-decanoyl-ACP → H2O + 13-methyl-trans-tetra-dec-2-enoyl-ACP in the cytosol. 13-methyl-3-hydroxy-tetra-decanoyl-ACP hydro-lyase (EC 4.2.1.0), no gene assigned.
- NADH + H+ + 13-methyl-trans-tetra-dec-2-enoyl-ACP → NAD + 13-methyl-tetra-decanoyl-ACP in the cytosol. 13-methyl-trans-tetra-dec-2-enoyl-ACP:NAD+ oxidoreductase (A-specific) (EC 1.3.1.0), encoded by SLGD_RS09110.
- Malonyl-acyl-carrierprotein- + 13-methyl-tetra-decanoyl-ACP → CO2 + ACP + 15-methyl-3-oxo-hexa-decanoyl-ACP in the cytosol. 13-methyl-tetra-decanoyl-ACP:malonyl-[acyl-carrier-protein] C-acyltransferase (decarboxylating) (EC 2.3.1.0), encoded by SLGD_RS09220 and SLGD_RS09225.
- NADPH + H+ + 15-methyl-3-oxo-hexa-decanoyl-ACP ⇌ NADP + 15-methyl-3-hydroxy-hexa-decanoyl-ACP in the cytosol. 15-methyl-3-oxo-hexa-decanoyl-ACP:NADP+ oxidoreductase (EC 1.1.1.0), encoded by SLGD_RS01055 and SLGD_RS01690 and SLGD_RS01070 and SLGD_RS08190.
- 15-methyl-3-hydroxy-hexa-decanoyl-ACP → H2O + 15-methyl-trans-hexa-dec-2-enoyl-ACP in the cytosol. 15-methyl-3-hydroxy-hexa-decanoyl-ACP hydro-lyase (EC 4.2.1.0), no gene assigned.
- NADH + H+ + 15-methyl-trans-hexa-dec-2-enoyl-ACP → NAD + 15-methyl-hexa-decanoyl-ACP in the cytosol. 15-methyl-trans-hexa-dec-2-enoyl-ACP:NAD+ oxidoreductase (A-specific) (EC 1.3.1.0), encoded by SLGD_RS09110.
- NADPH + H+ + 4-methyl-3-oxo-pentanoyl-ACP ⇌ NADP + 4-methyl-3-hydroxy-pentanoyl-ACP in the cytosol. 4-methyl-3-oxo-pentanoyl-ACP:NADP+ oxidoreductase (EC 1.1.1.0), encoded by SLGD_RS01690 and SLGD_RS01055 and SLGD_RS08190 and SLGD_RS01070.
- NADPH + H+ + 4-methyl-3-oxo-hexanoyl-ACP ⇌ NADP + 4-methyl-3-hydroxy-hexanoyl-ACP in the cytosol. 4-methyl-3-oxo-hexanoyl-ACP:NADP+ oxidoreductase (EC 1.1.1.0), encoded by SLGD_RS01055 and SLGD_RS01690 and SLGD_RS01070 and SLGD_RS08190.
- 4-methyl-3-hydroxy-hexanoyl-ACP → H2O + 4-methyl-trans-hex-2-enoyl-ACP in the cytosol. 4-methyl-3-hydroxy-hexanoyl-ACP hydro-lyase (EC 4.2.1.0), no gene assigned.
- NADH + H+ + 4-methyl-trans-hex-2-enoyl-ACP → NAD + 4-methyl-hexanoyl-ACP in the cytosol. 4-methyl-trans-hex-2-enoyl-ACP:NAD+ oxidoreductase (A-specific) (EC 1.3.1.0), encoded by SLGD_RS09110.
- Malonyl-acyl-carrierprotein- + 4-methyl-hexanoyl-ACP → CO2 + ACP + 6-methyl-3-oxo-octanoyl-ACP in the cytosol. 4-methyl-hexanoyl-ACP:malonyl-[acyl-carrier-protein] C-acyltransferase (decarboxylating) (EC 2.3.1.0), encoded by SLGD_RS09220 and SLGD_RS09225.
- NADPH + H+ + 6-methyl-3-oxo-octanoyl-ACP ⇌ NADP + 6-methyl-3-hydroxy-octanoyl-ACP in the cytosol. 6-methyl-3-oxo-octanoyl-ACP:NADP+ oxidoreductase (EC 1.1.1.0), encoded by SLGD_RS01690 and SLGD_RS01055 and SLGD_RS08190 and SLGD_RS01070.
- 6-methyl-3-hydroxy-octanoyl-ACP → H2O + 6-methyl-trans-oct-2-enoyl-ACP in the cytosol. 6-methyl-3-hydroxy-octanoyl-ACP hydro-lyase (EC 4.2.1.0), no gene assigned.
- NADH + H+ + 6-methyl-trans-oct-2-enoyl-ACP → NAD + 6-methyl-octanoyl-ACP in the cytosol. 6-methyl-trans-oct-2-enoyl-ACP:NAD+ oxidoreductase (A-specific) (EC 1.3.1.0), encoded by SLGD_RS09110.
- Malonyl-acyl-carrierprotein- + 6-methyl-octanoyl-ACP → CO2 + ACP + 8-methyl-3-oxo-decanoyl-ACP in the cytosol. 6-methyl-octanoyl-ACP:malonyl-[acyl-carrier-protein] C-acyltransferase (decarboxylating) (EC 2.3.1.0), encoded by SLGD_RS09220 and SLGD_RS09225.
- NADPH + H+ + 8-methyl-3-oxo-decanoyl-ACP ⇌ NADP + 8-methyl-3-hydroxy-decanoyl-ACP in the cytosol. 8-methyl-3-oxo-decanoyl-ACP:NADP+ oxidoreductase (EC 1.1.1.0), encoded by SLGD_RS01690 and SLGD_RS01055 and SLGD_RS08190 and SLGD_RS01070.
- 8-methyl-3-hydroxy-decanoyl-ACP → H2O + 8-methyl-trans-dec-2-enoyl-ACP in the cytosol. 8-methyl-3-hydroxy-decanoyl-ACP hydro-lyase (EC 4.2.1.0), no gene assigned.
- NADH + H+ + 8-methyl-trans-dec-2-enoyl-ACP → NAD + 8-methyl-decanoyl-ACP in the cytosol. 8-methyl-trans-dec-2-enoyl-ACP:NAD+ oxidoreductase (A-specific) (EC 1.3.1.0), encoded by SLGD_RS09110.
- Malonyl-acyl-carrierprotein- + 8-methyl-decanoyl-ACP → CO2 + ACP + 10-methyl-3-oxo-dodecanoyl-ACP in the cytosol. 8-methyl-decanoyl-ACP:malonyl-[acyl-carrier-protein] C-acyltransferase (decarboxylating) (EC 2.3.1.0), encoded by SLGD_RS09220 and SLGD_RS09225.
- NADPH + H+ + 10-methyl-3-oxo-dodecanoyl-ACP ⇌ NADP + 10-methyl-3-hydroxy-dodecanoyl-ACP in the cytosol. 10-methyl-3-oxo-dodecanoyl-ACP:NADP+ oxidoreductase (EC 1.1.1.0), encoded by SLGD_RS01690 and SLGD_RS01055 and SLGD_RS08190 and SLGD_RS01070.
- 10-methyl-3-hydroxy-dodecanoyl-ACP → H2O + 10-methyl-trans-dodec-2-enoyl-ACP in the cytosol. 10-methyl-3-hydroxy-dodecanoyl-ACP hydro-lyase (EC 4.2.1.0), no gene assigned.
- NADH + H+ + 10-methyl-trans-dodec-2-enoyl-ACP → NAD + 10-methyl-dodecanoyl-ACP in the cytosol. 10-methyl-trans-dodec-2-enoyl-ACP:NAD+ oxidoreductase (A-specific) (EC 1.3.1.0), encoded by SLGD_RS09110.
- Malonyl-acyl-carrierprotein- + 10-methyl-dodecanoyl-ACP → CO2 + ACP + 12-methyl-3-oxo-tetra-decanoyl-ACP in the cytosol. 10-methyl-dodecanoyl-ACP:malonyl-[acyl-carrier-protein] C-acyltransferase (decarboxylating) (EC 2.3.1.0), encoded by SLGD_RS09220 and SLGD_RS09225.
- NADPH + H+ + 12-methyl-3-oxo-tetra-decanoyl-ACP ⇌ NADP + 12-methyl-3-hydroxy-tetra-decanoyl-ACP in the cytosol. 12-methyl-3-oxo-tetra-decanoyl-ACP:NADP+ oxidoreductase (EC 1.1.1.0), encoded by SLGD_RS01055 and SLGD_RS01690 and SLGD_RS01070 and SLGD_RS08190.
- 12-methyl-3-hydroxy-tetra-decanoyl-ACP → H2O + 12-methyl-trans-tetra-dec-2-enoyl-ACP in the cytosol. 12-methyl-3-hydroxy-tetra-decanoyl-ACP hydro-lyase (EC 4.2.1.0), no gene assigned.
- NADH + H+ + 12-methyl-trans-tetra-dec-2-enoyl-ACP → NAD + 12-methyl-tetra-decanoyl-ACP in the cytosol. 12-methyl-trans-tetra-dec-2-enoyl-ACP:NAD+ oxidoreductase (A-specific) (EC 1.3.1.0), encoded by SLGD_RS09110.